Tyrosine, Tryptophan, and Phenylalanine Metabolism in an organism or community that the file does not name
Subsystem of R. opacus model A (LBLQMM/RhodococcusGSM), a genome-scale metabolic model of an organism or community that the file does not name. It holds 20 reactions and 30 genes.
The model file names no subsystems; reactions are grouped by the subsystem or pathway that their identifiers have in BiGG, VMH, KEGG or MetaCyc, so a group may be only a fragment of its pathway.

1. 3-deoxy-D-arabino-heptulosonate 7-phosphate synthetase (DDPA), EC 2.5.1.54
   D-Erythrose 4-phosphate + H2O + Phosphoenolpyruvate -> 2-Dehydro-3-deoxy-D-arabino-heptonate 7-phosphate + Phosphate  (cytosol)
   Genes: WP_005244219.1 or WP_005247669.1

2. 3-dehydroquinate synthase (DHQS), EC 4.2.3.4
   2-Dehydro-3-deoxy-D-arabino-heptonate 7-phosphate -> 3-Dehydroquinate + Phosphate  (cytosol)
   Genes: WP_005262316.1

3. 3-dehydroquinate dehydratase, irreversible (DHQTi), EC 4.2.1.10
   3-Dehydroquinate -> 3-Dehydroshikimate + H2O  (cytosol)
   Genes: WP_005248177.1 or WP_005250083.1

4. Shikimate dehydrogenase (SHK3Dr), EC 1.1.1.25, 1.1.1.282
   3-Dehydroshikimate + H+ + Nicotinamide adenine dinucleotide phosphate - reduced <-> Nicotinamide adenine dinucleotide phosphate + Shikimate  (cytosol)
   Genes: WP_005241670.1 or WP_005245725.1 or WP_005252834.1 or WP_025432953.1

5. Shikimate kinase (SHKK), EC 2.7.1.71
   ATP + Shikimate -> ADP + H+ + Shikimate 5-phosphate  (cytosol)
   Genes: WP_005241678.1

6. 3-phosphoshikimate 1-carboxyvinyltransferase (PSCVT), EC 2.5.1.19
   Phosphoenolpyruvate + Shikimate 5-phosphate <-> 5-O-(1-Carboxyvinyl)-3-phosphoshikimate + Phosphate  (cytosol)
   Genes: WP_025432295.1

7. Chorismate synthase (CHORS), EC 4.2.3.5
   5-O-(1-Carboxyvinyl)-3-phosphoshikimate -> Chorismate + Phosphate  (cytosol)
   Genes: WP_025432519.1

8. Anthranilate synthase (ANS), EC 4.1.3.27
   Chorismate + L-Glutamine -> Anthranilate + L-Glutamate + H+ + Pyruvate  (cytosol)
   Genes: WP_005246579.1 or WP_005247495.1

9. Anthranilate phosphoribosyltransferase (ANPRT), EC 2.4.2.18
   Anthranilate + 5-Phospho-alpha-D-ribose 1-diphosphate -> Diphosphate + N-(5-Phospho-D-ribosyl)anthranilate  (cytosol)
   Genes: WP_005247709.1

10. Phosphoribosylanthranilate isomerase (irreversible) (PRAIi), EC 5.3.1.24
   N-(5-Phospho-D-ribosyl)anthranilate -> 1-(2-Carboxyphenylamino)-1-deoxy-D-ribulose 5-phosphate  (cytosol)
   Genes: WP_005247511.1 or WP_025431958.1

11. Indole-3-glycerol-phosphate synthase (IGPS), EC 4.1.1.48
   1-(2-Carboxyphenylamino)-1-deoxy-D-ribulose 5-phosphate + H+ -> C'-(3-Indolyl)-glycerol 3-phosphate + CO2 + H2O  (cytosol)
   Genes: WP_005247490.1

12. Tryptophan synthase (indoleglycerol phosphate) (TRPS1), EC 4.2.1.20
   C'-(3-Indolyl)-glycerol 3-phosphate + L-Serine -> Glyceraldehyde 3-phosphate + H2O + L-Tryptophan  (cytosol)
   Genes: WP_005244831.1 or (WP_005247486.1 and WP_005247488.1)

13. Tryptophan synthase (indoleglycerol phosphate) (TRPS3), EC 4.1.2.8, 4.2.1.20
   C'-(3-Indolyl)-glycerol 3-phosphate -> Glyceraldehyde 3-phosphate + Indole  (cytosol)
   Genes: WP_005247486.1 and WP_005247488.1

14. Tryptophan synthase (indole) (TRPS2), EC 4.2.1.122, 4.2.1.20
   Indole + L-Serine -> H2O + L-Tryptophan  (cytosol)
   Genes: WP_005244831.1 or (WP_005247486.1 and WP_005247488.1)

15. Phenylalanine transaminase (PHETA1), EC 2.6.1.1, 2.6.1.5, 2.6.1.57
   2-Oxoglutarate + L-Phenylalanine <-> L-Glutamate + Phenylpyruvate  (cytosol)
   Genes: WP_005239188.1 or WP_005240147.1 or WP_005250042.1 or WP_005250481.1 or WP_037181632.1

16. Tyrosine transaminase (TYRTA), EC 2.6.1.1, 2.6.1.5, 2.6.1.57
   2-Oxoglutarate + L-Tyrosine <-> 3-(4-Hydroxyphenyl)pyruvate + L-Glutamate  (cytosol)
   Genes: WP_005239188.1 or WP_005240147.1 or WP_005250042.1

17. Chorismate mutase (CHORM), EC 5.4.99.5
   Chorismate -> Prephenate  (cytosol)
   Genes: WP_005239570.1 or WP_005249089.1

18. Prephenate dehydrogenase (PPND), EC 1.3.1.12
   Nicotinamide adenine dinucleotide + Prephenate -> 3-(4-Hydroxyphenyl)pyruvate + CO2 + Nicotinamide adenine dinucleotide - reduced  (cytosol)
   Genes: WP_005239570.1 or WP_005248750.1

19. Prephenate dehydratase (PPNDH), EC 4.2.1.51, 4.2.1.91
   H+ + Prephenate -> CO2 + H2O + Phenylpyruvate  (cytosol)
   Genes: WP_037181750.1

20. Quinate dehydrogenase (QUINDH), EC 1.1.1.24, 1.1.1.282
   Nicotinamide adenine dinucleotide + Quinate <-> 3-Dehydroquinate + 2 H+ + Nicotinamide adenine dinucleotide - reduced  (cytosol)
   Genes: WP_005245725.1

Genes: WP_005247709.1, WP_005246579.1, WP_005247495.1, WP_005239570.1, WP_005249089.1, WP_025432519.1, WP_005244219.1, WP_005247669.1, WP_005262316.1, WP_005248177.1, WP_005250083.1, WP_005247490.1, WP_005239188.1, WP_005240147.1, WP_005250042.1, WP_005250481.1, WP_037181632.1, WP_005248750.1, WP_037181750.1, WP_005247511.1, WP_025431958.1, WP_025432295.1, WP_005245725.1, WP_005241670.1, WP_005252834.1, WP_025432953.1, WP_005241678.1, WP_005244831.1, WP_005247486.1, WP_005247488.1